# Pinene, camphor and geraniol degradation - Marinobacter sp. RI1
KEGG pathway mrx00907
Organism: Marinobacter sp. RI1 (Prokaryotes > Bacteria > other Gammaproteobacteria > Marinobacter)
Derived from the reference map by orthology, which does not show that the pathway is active here.
Only part of this genome's gene assignments is listed here.
Class: Metabolism > Metabolism of terpenoids and polyketides

[Reactions]
- Geranoyl-CoA => 3-(4-Methylpent-3-en-1-yl)pent-2-enedioyl-CoA. ATP + Geranoyl-CoA + HCO3- <=> ADP + Orthophosphate + 3-(4-Methylpent-3-en-1-yl)pent-2-enedioyl-CoA (R03494, EC 6.4.1.5). Catalysed by geranyl-CoA carboxylase alpha subunit: atuF (MspRI1_15380); geranyl-CoA carboxylase beta subunit: atuC (MspRI1_15410).
- 3-(4-Methylpent-3-en-1-yl)pent-2-enedioyl-CoA => 3-Hydroxy-3-(4-methylpent-3-en-1-yl)glutaryl-CoA. 3-Hydroxy-3-(4-methylpent-3-en-1-yl)glutaryl-CoA <=> 3-(4-Methylpent-3-en-1-yl)pent-2-enedioyl-CoA + H2O (R03493, EC 4.2.1.57). Catalysed by isohexenylglutaconyl-CoA hydratase: atuE (MspRI1_15390).
- 3-Hydroxy-3-(4-methylpent-3-en-1-yl)glutaryl-CoA => 7-Methyl-3-oxo-6-octenoyl-CoA. 3-Hydroxy-3-(4-methylpent-3-en-1-yl)glutaryl-CoA <=> 7-Methyl-3-oxo-6-octenoyl-CoA + Acetate (R08090, EC 4.1.3.4). Catalysed by hydroxymethylglutaryl-CoA lyase: MspRI1_29230.
- 7-Methyl-3-oxo-6-octenoyl-CoA => 5-Methylhex-4-enoyl-CoA. 7-Methyl-3-oxo-6-octenoyl-CoA + CoA <=> 5-Methylhex-4-enoyl-CoA + Acetyl-CoA (R08091, EC 2.3.1.16). Catalysed by acetyl-CoA acyltransferase: fadA (MspRI1_21040).
- (2E)-5-Methylhexa-2,4-dienoyl-CoA => 3-Hydroxy-5-methylhex-4-enoyl-CoA. (2E)-5-Methylhexa-2,4-dienoyl-CoA + H2O <=> 3-Hydroxy-5-methylhex-4-enoyl-CoA (R08093, EC 4.2.1.17). Catalysed by 3-hydroxyacyl-CoA dehydrogenase / enoyl-CoA hydratase / 3-hydroxybutyryl-CoA epimerase / enoyl-CoA isomerase: fadB (MspRI1_21030).
- 3-Hydroxy-5-methylhex-4-enoyl-CoA => 5-Methyl-3-oxo-4-hexenoyl-CoA. 3-Hydroxy-5-methylhex-4-enoyl-CoA + NAD+ <=> 5-Methyl-3-oxo-4-hexenoyl-CoA + NADH + H+ (R08094, EC 1.1.1.35). Catalysed by 3-hydroxyacyl-CoA dehydrogenase / enoyl-CoA hydratase / 3-hydroxybutyryl-CoA epimerase / enoyl-CoA isomerase: fadB.
- 5-Methyl-3-oxo-4-hexenoyl-CoA => 3-Methylcrotonyl-CoA. 5-Methyl-3-oxo-4-hexenoyl-CoA + CoA <=> 3-Methylcrotonyl-CoA + Acetyl-CoA (R08095, EC 2.3.1.16). Catalysed by acetyl-CoA acyltransferase: fadA.
- cis-2-Methyl-5-isopropylhexa-2,5-dienoyl-CoA => 3-Hydroxy-2,6-dimethyl-5-methylene-heptanoyl-CoA. cis-2-Methyl-5-isopropylhexa-2,5-dienoyl-CoA + H2O <=> 3-Hydroxy-2,6-dimethyl-5-methylene-heptanoyl-CoA (R06411, EC 4.2.1.17). Catalysed by 3-hydroxyacyl-CoA dehydrogenase / enoyl-CoA hydratase / 3-hydroxybutyryl-CoA epimerase / enoyl-CoA isomerase: fadB.
- trans-2-Methyl-5-isopropylhexa-2,5-dienoyl-CoA => 3-Hydroxy-2,6-dimethyl-5-methylene-heptanoyl-CoA. trans-2-Methyl-5-isopropylhexa-2,5-dienoyl-CoA + H2O <=> 3-Hydroxy-2,6-dimethyl-5-methylene-heptanoyl-CoA (R06412, EC 4.2.1.17). Catalysed by 3-hydroxyacyl-CoA dehydrogenase / enoyl-CoA hydratase / 3-hydroxybutyryl-CoA epimerase / enoyl-CoA isomerase: fadB.
- Citronellyl-CoA => Geranoyl-CoA. Citronellyl-CoA + Acceptor <=> Geranoyl-CoA + Reduced acceptor (R08089, EC 1.3.99.-). Catalysed by citronellyl-CoA dehydrogenase: atuD (MspRI1_15400).
